Cell wall biosynthesis in Escherichia coli KTE49
Subsystem of AGORA2 Escherichia coli KTE49, a genome-scale metabolic model of Escherichia coli KTE49, version 2.01. It holds 40 reactions and 40 genes.

reaction | equation | compartment | EC | gene rule | PMID
CDPEAS: R07384 | CMP + 2 H+ + Plasmenylethanolamine <=> 1-Alkenyl-2-acylglycerol + CDP-ethanolamine(1-) | cytosol | - | WP_000964131.1 or A1S7_RS20755 | -
ETHAAL: Ethanolamine ammonia-lyase | Ethanolamine => Acetaldehyde + Ammonium | cytosol | 4.3.1.7 | (WP_000769951.1 or A1S7_RS08250) or A1S7_RS08255 or (WP_000423736.1 or A1S7_RS15395) | -
ETHAP: Ethanolamine phosphorylase | Ethanolamine + phosphate => (2-Aminoethyl)phosphonate + Hydrogen peroxide | cytosol | 4.99.1.- | A1S7_RS03490 | -
G1PACT: glucosamine-1-phosphate N-acetyltransferase | Acetyl-CoA + D-Glucosamine 1-phosphate => N-Acetyl-D-glucosamine 1-phosphate + CoA + H+ | cytosol | 2.3.1.157 | 1182656.3.4832_5_4.peg | -
GLNSP1: glutamine synthetase (uaaAgld) | ATP + Ammonium + Undecaprenyl-diphospho-N-acetylmuramoyl-(N-acetylglucosamine)-L-alanyl-D-glutamyl-L-lysyl-D-alanyl-D-alanine => ADP + H+ + phosphate + Undecaprenyl-diphospho-N-acetylmuramoyl-(N-acetylglucosamine)-L-alanyl-D-glutaminyl-L-lysyl-D-alanyl-D-alanine | cytosol | 6.3.1.2 | A1S7_RS00910 | -
HBCD: 3-hydroxybutyryl-CoA dehydrogenase | 3-hydroxyadipyl-CoA + NAD+ => 2 H+ + NADH + 3-Oxoadipyl-CoA | cytosol | 1.1.1.157 | - | -
HDG3PACT: Hexadecanoyl(palmitoyl)-glycerol-3-phosphate O-acyltransferase | Glycerol 3-phosphate + fa6coa,Iso-C16:0 CoA Isohexadecanoyl-CoA <=> 1-hexadecanoyl-sn-glycerol 3-phosphate + CoA | cytosol | - | (A1S7_RS23310 or WP_001272796.1) or (A1S7_RS15600 and A1S7_RS04955) | -
PGAMT: phosphoglucosamine mutase | D-Glucosamine 1-phosphate <=> D-Glucosamine 6-phosphate | cytosol | 5.4.2.10 | 1182656.3.4253_3.peg | -
SGAT: Stearoyl-glycerol-3-phosphate O-acyltransferase | Glycerol 3-phosphate + Stearoyl-CoA (n-C18:0CoA) => 1-octadecanoyl-sn-glycerol 3-phosphate + CoA | cytosol | - | (WP_001272796.1 or A1S7_RS23310) or (A1S7_RS15600 and A1S7_RS04955) | -
TDG3PACT: Tetradecanoyl-CoA(myristoyl)-glycerol-3-phosphate O-acyltransferase | Glycerol 3-phosphate + Tetradecanoyl-CoA (n-C14:0CoA) <=> 1-tetradecanoyl-sn-glycerol 3-phosphate + CoA | cytosol | - | (A1S7_RS23310 or WP_001272796.1) or (A1S7_RS04955 and A1S7_RS15600) | -
TDPAGTA: dTDP-4-amino-4,6-dideoxy-D-glucose transaminase | dTDP-4-dehydro-6-deoxy-alpha-D-glucose(2-) + L-glutamate => 2-Oxoglutarate + dTDP-4-amino-4,6-dideoxy-D-galactose | cytosol | 2.6.1.59 | A1S7_RS01405 | -
TDPADGAT: dTDP-4-amino-4,6-dideoxy-D-glucose acetyltransferase | Acetyl-CoA + dTDP-4-amino-4,6-dideoxy-D-galactose => CoA + dTDP-4-acetamido-4,6-dideoxy-D-galactose + H+ | cytosol | 2.3.1.210 | A1S7_RS01410 | -
TDPDRE: DTDP-4-Dehydrorhamnose 3, 5-Epimerase | dTDP-4-dehydro-6-deoxy-alpha-D-glucose(2-) => dTDP-4-dehydro-6-deoxy-L-mannose(2-) | cytosol | 5.1.3.13 | A1S7_RS10140 or WP_001100793.1 | -
TECA5S140: myristoyl-lipoteichoic acid synthesis (n=24), linked, N-acetylglucosamine substituted | Myristoyllipoteichoic acid (n=24), linked, unsubstituted + 24 UDP-N-acetyl-alpha-D-glucosamine(2-) <=> 24 H+ + Myristoyllipoteichoic acid (n=24), linked, N-acetyl-D-glucosamine + 24 UDP | cytosol | 2.7.8.- | A1S7_RS01440 | -
TECA5S160: palmitoyl-lipoteichoic acid synthesis (n=24), linked, N-acetylglucosamine substituted | Palmitoyllipoteichoic acid (n=24), linked, unsubstituted + 24 UDP-N-acetyl-alpha-D-glucosamine(2-) <=> 24 H+ + Palmitoyllipoteichoic acid (n=24), linked, N-acetyl-D-glucosamine + 24 UDP | cytosol | 2.7.8.- | A1S7_RS01440 | -
TECA5S180: stearoyl-lipoteichoic acid synthesis (n=24), linked, N-acetylglucosamine substituted | Stearoyllipoteichoic acid (n=24), linked, unsubstituted + 24 UDP-N-acetyl-alpha-D-glucosamine(2-) <=> 24 H+ + Stearoyllipoteichoic acid (n=24), linked, N-acetyl-D-glucosamine + 24 UDP | cytosol | 2.7.8.- | A1S7_RS01440 | -
TECA5SAI15: anteisopentadecanoyl-lipoteichoic acid synthesis (n=24), linked, N-acetylglucosamine substituted | Anteisopentadecanoyllipoteichoic acid (n=24), linked, unsubstituted + 24 UDP-N-acetyl-alpha-D-glucosamine(2-) <=> Anteisopentadecanoyllipoteichoic acid (n=24), linked, N-acetyl-D-glucosamine + 24 H+ + 24 UDP | cytosol | 2.7.8.- | A1S7_RS01440 | -
TECA5SAI17: anteisoheptadecanoyl-lipoteichoic acid synthesis (n=24), linked, N-acetylglucosamine substituted | Anteisoheptadecanoyllipoteichoic acid (n=24), linked, unsubstituted + 24 UDP-N-acetyl-alpha-D-glucosamine(2-) <=> Anteisoheptadecanoyllipoteichoic acid (n=24), linked, N-acetyl-D-glucosamine + 24 H+ + 24 UDP | cytosol | 2.7.8.- | A1S7_RS01440 | -
TECA5SI14: isotetradecanoyl-lipoteichoic acid synthesis (n=24), linked, N-acetylglucosamine substituted | Isotetradecanoyllipoteichoic acid (n=24), linked, unsubstituted + 24 UDP-N-acetyl-alpha-D-glucosamine(2-) <=> 24 H+ + Isotetradecanoyllipoteichoic acid (n=24), linked, N-acetyl-D-glucosamine + 24 UDP | cytosol | 2.7.8.- | A1S7_RS01440 | -
TECA5SI15: isopentadecanoyl-lipoteichoic acid synthesis (n=24), linked, N-acetylglucosamine substituted | Isopentadecanoyllipoteichoic acid (n=24), linked, unsubstituted + 24 UDP-N-acetyl-alpha-D-glucosamine(2-) <=> 24 H+ + Isopentadecanoyllipoteichoic acid (n=24), linked, N-acetyl-D-glucosamine + 24 UDP | cytosol | 2.7.8.- | A1S7_RS01440 | -
TECA5SI16: isohexadecanoyl-lipoteichoic acid synthesis (n=24), linked, N-acetylglucosamine substituted | Isohexadecanoyllipoteichoic acid (n=24), linked, unsubstituted + 24 UDP-N-acetyl-alpha-D-glucosamine(2-) <=> 24 H+ + Isohexadecanoyllipoteichoic acid (n=24), linked, N-acetyl-D-glucosamine + 24 UDP | cytosol | 2.7.8.- | A1S7_RS01440 | -
TECA5SI17: isoheptadecanoyl-lipoteichoic acid synthesis (n=24), linked, N-acetylglucosamine substituted | Isoheptadecanoyllipoteichoic acid (n=24), linked, unsubstituted + 24 UDP-N-acetyl-alpha-D-glucosamine(2-) <=> 24 H+ + Isoheptadecanoyllipoteichoic acid (n=24), linked, N-acetyl-D-glucosamine + 24 UDP | cytosol | 2.7.8.- | A1S7_RS01440 | -
TEICH45: teichuronic acid n=45 unlinked GalNAc-GlcA repeated | 45 UDP-N-acetyl-D-galactosamine(2-) + 45 UDP-D-glucuronate <=> 45 H+ + teichuronic acid (GlcA + GalNac, 45 repeating unit) + 45 UDP + 45 UMP | cytosol | - | unknown genes and A1S7_RS10145 and unknown gene | -
UAPGR: UDP-N-acetylenolpyruvoylglucosamine reductase | H+ + NADPH + UDP-N-acetyl-3-O-(1-carboxyvinyl)-D-glucosamine => NADP+ + UDP-N-acetylmuramate | cytosol | 1.1.1.158 | A1S7_RS00205 or WP_001016671.1 | -
UAMAS: UDP-N-acetylmuramoyl-L-alanine synthetase | L-alanine + ATP + UDP-N-acetylmuramate => ADP + H+ + phosphate + UDP-N-acetylmuramoyl-L-alanine | cytosol | 6.3.2.8 | A1S7_RS20735 or (WP_000919226.1 or WP_000030923.1) | -
UAMAGS: UDP-N-acetylmuramoyl-L-alanyl-D-glutamate synthetase | ATP + D-Glutamate + UDP-N-acetylmuramoyl-L-alanine => ADP + H+ + phosphate + UDP-N-acetylmuramoyl-L-alanyl-D-glutamate | cytosol | 6.3.2.9 | A1S7_RS20750 | -
AMAGLL: UDP-N-acetylmuramoyl-L-alanyl-D-glutamate:L-lysine ligase | ATP + L-lysine + UDP-N-acetylmuramoyl-L-alanyl-D-glutamate <=> ADP + H+ + phosphate + UDP-N-acetylmuramoyl-L-alanyl-alpha-D-glutamyl-L-lysine | cytosol | - | A1S7_RS06130 or WP_000192747.1 | -
UAAGDS: UDP-N-acetylmuramoyl-L-alanyl-D-glutamyl-meso-2,6-diaminopimelate synthetase | meso-2,6-Diaminoheptanedioate + ATP + UDP-N-acetylmuramoyl-L-alanyl-D-glutamate => ADP + H+ + phosphate + UDP-N-acetylmuramoyl-L-alanyl-D-gamma-glutamyl-meso-2,6-diaminopimelate | cytosol | 6.3.2.13 | A1S7_RS20765 | -
UGMDDS: UDP-N-acetylmuramoyl-L-alanyl-D-glutamyl-meso-2,6-diaminopimeloyl-D-alanyl-D-alanine synthetase | D-Alanyl-D-alanine + ATP + UDP-N-acetylmuramoyl-L-alanyl-D-gamma-glutamyl-meso-2,6-diaminopimelate => ADP + H+ + phosphate + UDP-N-acetylmuramoyl-L-alanyl-D-glutamyl-meso-2,6-diaminopimeloyl-D-alanyl-D-alanine | cytosol | 6.3.2.15 | - | -
PAPPT3: phospho-N-acetylmuramoyl-pentapeptide-transferase (meso-2,6-diaminopimelate) | Undecaprenyl phosphate + UDP-N-acetylmuramoyl-L-alanyl-D-glutamyl-meso-2,6-diaminopimeloyl-D-alanyl-D-alanine => Undecaprenyl-diphospho-N-acetylmuramoyl-L-alanyl-D-glutamyl-meso-2,6-diaminopimeloyl-D-alanyl-D-alanine + UMP | cytosol | 2.7.8.13 | A1S7_RS20755 or WP_000964131.1 | -
UAGPT3: UDP-N-acetylglucosamine-N-acetylmuramyl-(pentapeptide)pyrophosphoryl-undecaprenol N-acetylglucosamine transferase | UDP-N-acetyl-alpha-D-glucosamine(2-) + Undecaprenyl-diphospho-N-acetylmuramoyl-L-alanyl-D-glutamyl-meso-2,6-diaminopimeloyl-D-alanyl-D-alanine => H+ + Undecaprenyl-diphospho-N-acetylmuramoyl-(N-acetylglucosamine)-L-ala-D-glu-meso-2,6-diaminopimeloyl-D-ala-D-ala + UDP | cytosol | 2.4.1.227 | WP_000016567.1 or A1S7_RS20740 | -
GLNSP3: glutamine synthetase (uaagmda) | ATP + Ammonium + Undecaprenyl-diphospho-N-acetylmuramoyl-(N-acetylglucosamine)-L-ala-D-glu-meso-2,6-diaminopimeloyl-D-ala-D-ala => ADP + H+ + phosphate + Undecaprenyl-diphospho-N-acetylmuramoyl-(N-acetylglucosamine)-L-alanyl-D-glutaminyl-meso-2,6-diaminopimeloyl-D-alanyl-D-alanine | cytosol | 6.3.1.2 | A1S7_RS00910 | -
PEPGLY: Peptidoglycan subunit synthesis | Peptidoglycan polymer (n-1 subunits) + H+ + Undecaprenyl-diphospho-N-acetylmuramoyl-(N-acetylglucosamine)-L-ala-D-glu-meso-2,6-diaminopimeloyl-D-ala-D-ala => Peptidoglycan polymer (n subunits) + CO2 + Undecaprenyl diphosphate | cytosol | - | A1S7_RS20430 or A1S7_RS03380 | -
UDCPDP: undecaprenyl-diphosphatase | H2O + Undecaprenyl diphosphate => H+ + phosphate + Undecaprenyl phosphate | cytosol | 3.6.1.27 | WP_001296428.1 or A1S7_RS04965 or WP_000892317.1 | -
ACGAMT: UDP-N-acetylglucosamine:undecaprenylphosphate N-acetylglucosamine -1-phosphate transferase | UDP-N-acetyl-alpha-D-glucosamine(2-) + Undecaprenyl phosphate => UMP + Undecaprenyl diphospho N-acetyl-glucosamine | cytosol | 2.7.8.33 | A1S7_RS01440 | -
PAPPT2: phospho-N-acetylmuramoyl-pentapeptide-transferase (gamma-glutamate) | UDP-N-acetylmuramoyl-L-alanyl-gamma-D-glutamyl-L-lysyl-D-alanyl-D-alanine + Undecaprenyl phosphate => Undecaprenyl-diphospho-N-acetylmuramoyl-L-alanyl-gamma-D-glutamyl-L-lysyl-D-alanyl-D-alanine + UMP | cytosol | 2.7.8.13 | WP_000964131.1 or A1S7_RS20755 | -
UAGPT2: UDP-N-acetylglucosamine-N-acetylmuramyl-(pentapeptide)pyrophosphoryl-undecaprenol N-acetylglucosamine transferase | Undecaprenyl-diphospho-N-acetylmuramoyl-L-alanyl-gamma-D-glutamyl-L-lysyl-D-alanyl-D-alanine + UDP-N-acetyl-alpha-D-glucosamine(2-) => H+ + Undecaprenyl-diphospho-N-acetylmuramoyl-(N-acetylglucosamine)-L-alanyl-gamma-D-glutamyl-L-lysyl-D-alanyl-D-alanine + UDP | cytosol | 2.4.1.227 | WP_000016567.1 or A1S7_RS20740 | -
GLNSP2: glutamine synthetase (uaaGgla) | ATP + Ammonium + Undecaprenyl-diphospho-N-acetylmuramoyl-(N-acetylglucosamine)-L-alanyl-gamma-D-glutamyl-L-lysyl-D-alanyl-D-alanine => ADP + H+ + phosphate + Undecaprenyl-diphospho-N-acetylmuramoyl-(N-acetylglucosamine)-L-alanyl-D-isoglutaminyl-L-lysyl-D-alanyl-D-alanine | cytosol | 6.3.1.2 | A1S7_RS00910 | -
UDCPDPS: Undecaprenyl diphosphate synthase | Farnesyl diphosphate + 8 Isopentenyl diphosphate => 8 Diphosphate + Undecaprenyl diphosphate | cytosol | 2.5.1.31 | A1S7_RS20295 | -
URFGTT | 2-Octaprenyl-6-methoxy-1,4-benzoquinone + S-Adenosyl-L-methionine => 2-Octaprenyl-3-methyl-6-methoxy-1,4-benzoquinone + S-Adenosyl-L-homocysteine + H+ | cytosol | 2.1.1.- | 1182656.3.1400_13.peg or 1182656.3.4946_13.peg | -

Genes: A1S7_RS01440, A1S7_RS06130, WP_000192747.1, WP_000964131.1, A1S7_RS20755, WP_000769951.1, A1S7_RS08250, A1S7_RS08255, WP_000423736.1, A1S7_RS15395, A1S7_RS03490, 1182656.3.4832_5_4.peg, A1S7_RS00910, A1S7_RS23310, WP_001272796.1, A1S7_RS15600, A1S7_RS04955, A1S7_RS20430, A1S7_RS03380, 1182656.3.4253_3.peg, A1S7_RS01410, A1S7_RS01405, A1S7_RS10140, WP_001100793.1, A1S7_RS10145, A1S7_RS20765, WP_000016567.1, A1S7_RS20740, A1S7_RS20750, A1S7_RS20735, WP_000919226.1, WP_000030923.1, A1S7_RS00205, WP_001016671.1, WP_001296428.1, A1S7_RS04965, WP_000892317.1, A1S7_RS20295, 1182656.3.1400_13.peg, 1182656.3.4946_13.peg